One subsystem of AGORA2 Streptococcus pneumoniae PCS70012, a genome-scale metabolic model of Streptococcus pneumoniae PCS70012, version 2.01: 141 reactions and 125 genes.

- 4-Aminobenzoate [extracellular space] + H+ [extracellular space] -> 4-Aminobenzoate [cytosol] + H+ [cytosol]. 4-aminobenzoic acid transport via proton symport, no gene assigned.
- Acetaldehyde [extracellular space] <-> Acetaldehyde [cytosol]. Acetaldehyde Reversible Transport, no gene assigned.
- N-acetyl-D-glucosamine [extracellular space] + H+ [extracellular space] -> N-acetyl-D-glucosamine [cytosol] + H+ [cytosol]. N-acetylglucosamine transport via proton symport irreversible, no gene assigned.
- N-acetyl-D-glucosamine [extracellular space] + Phosphoenolpyruvate [cytosol] -> N-acetyl-D-glucosamine 6-phosphate(2-) [cytosol] + Pyruvate [cytosol]. N-Acetyl-D-glucosamine transport via PEP:Pyr PTS (EC 2.7.1.69), encoded by PCS70012_RS04320 and PCS70012_RS04320 and PCS70012_RS06595 and unknown gene.
- N-acetylneuraminate [extracellular space] + ATP [cytosol] + H2O [cytosol] -> N-acetylneuraminate [cytosol] + ADP [cytosol] + H+ [cytosol] + phosphate [cytosol]. N-acetylneuraminic acid uptake via ABC transporter, no gene assigned.
- Acetate [extracellular space] <-> Acetate [cytosol]. acetate transporter, no gene assigned.
- Adenine [extracellular space] + H+ [extracellular space] -> Adenine [cytosol] + H+ [cytosol]. adenine transport in via proton symport, no gene assigned.
- L-alanyl-L-aspartate [extracellular space] + ATP [cytosol] + H2O [cytosol] -> ADP [cytosol] + L-alanyl-L-aspartate [cytosol] + H+ [cytosol] + phosphate [cytosol]. L-alanyl-L-aspartate transport via ABC system, encoded by PCS70012_RS03385 or (PCS70012_RS05970 or PCS70012_RS03375) or (PCS70012_RS14505 or PCS70012_RS03380) or (PCS70012_RS03365 or PCS70012_RS08115 or PCS70012_RS05070 or PCS70012_RS05960 or PCS70012_RS10255 or PCS70012_RS14975).
- L-alanyl-L-glutamine [extracellular space] + ATP [cytosol] + H2O [cytosol] -> ADP [cytosol] + L-alanyl-L-glutamine [cytosol] + H+ [cytosol] + phosphate [cytosol]. L-alanyl-L-glutamine transport via ABC system, encoded by PCS70012_RS03385 or (PCS70012_RS03375 or PCS70012_RS05970) or (PCS70012_RS14505 or PCS70012_RS03380) or (PCS70012_RS05960 or PCS70012_RS10255 or PCS70012_RS03365 or PCS70012_RS08115 or PCS70012_RS05070 or PCS70012_RS14975).
- L-alanyl-L-glutamate [extracellular space] + ATP [cytosol] + H2O [cytosol] -> ADP [cytosol] + L-alanyl-L-glutamate [cytosol] + H+ [cytosol] + phosphate [cytosol]. L-alanyl-L-glutamate transport via ABC system, encoded by PCS70012_RS03385 or (PCS70012_RS05970 or PCS70012_RS03375) or (PCS70012_RS14505 or PCS70012_RS03380) or (PCS70012_RS10255 or PCS70012_RS05960 or PCS70012_RS05070 or PCS70012_RS08115 or PCS70012_RS03365 or PCS70012_RS14975).
- L-alanylglycine [extracellular space] + ATP [cytosol] + H2O [cytosol] -> ADP [cytosol] + L-alanylglycine [cytosol] + H+ [cytosol] + phosphate [cytosol]. L-alanylglycine transport via ABC system, encoded by PCS70012_RS03385 or (PCS70012_RS03375 or PCS70012_RS05970) or (PCS70012_RS14505 or PCS70012_RS03380) or (PCS70012_RS05070 or PCS70012_RS03365 or PCS70012_RS08115 or PCS70012_RS10255 or PCS70012_RS05960 or PCS70012_RS14975).
- L-alanyl-L-histidine [extracellular space] + ATP [cytosol] + H2O [cytosol] -> ADP [cytosol] + L-alanyl-L-histidine [cytosol] + H+ [cytosol] + phosphate [cytosol]. L-alanyl-L-histidine transport via ABC system, encoded by PCS70012_RS03385 or (PCS70012_RS03375 or PCS70012_RS05970) or (PCS70012_RS14505 or PCS70012_RS03380) or (PCS70012_RS10255 or PCS70012_RS05960 or PCS70012_RS05070 or PCS70012_RS08115 or PCS70012_RS03365 or PCS70012_RS14975).
- L-alanyl-L-leucine [extracellular space] + ATP [cytosol] + H2O [cytosol] -> ADP [cytosol] + L-alanyl-L-leucine [cytosol] + H+ [cytosol] + phosphate [cytosol]. L-alanyl-L-leucine transport via ABC system, encoded by PCS70012_RS03385 or (PCS70012_RS03375 or PCS70012_RS05970) or (PCS70012_RS03380 or PCS70012_RS14505) or (PCS70012_RS05960 or PCS70012_RS10255 or PCS70012_RS03365 or PCS70012_RS08115 or PCS70012_RS05070 or PCS70012_RS14975).
- L-alanyl-L-threonine [extracellular space] + ATP [cytosol] + H2O [cytosol] -> ADP [cytosol] + L-alanyl-L-threonine [cytosol] + H+ [cytosol] + phosphate [cytosol]. L-alanyl-L-threonine transport via ABC system, encoded by PCS70012_RS03385 or (PCS70012_RS05970 or PCS70012_RS03375) or (PCS70012_RS03380 or PCS70012_RS14505) or (PCS70012_RS05960 or PCS70012_RS10255 or PCS70012_RS03365 or PCS70012_RS08115 or PCS70012_RS05070 or PCS70012_RS14975).
- Arbutin [extracellular space] + Phosphoenolpyruvate [cytosol] -> Arbutin 6-phosphate [cytosol] + Pyruvate [cytosol]. arbutin transport via PEP:Pyr PTS, encoded by unknown gene and PCS70012_RS06595 and PCS70012_RS09380 and PCS70012_RS09380 and PCS70012_RS09380.
- L-arabinose [extracellular space] + ATP [cytosol] + H2O [cytosol] -> ADP [cytosol] + L-arabinose [cytosol] + H+ [cytosol] + phosphate [cytosol]. L-arabinose transport via ABC system (EC 3.6.3.17), encoded by ((PCS70012_RS03345 or PCS70012_RS11545 or PCS70012_RS03855) and (PCS70012_RS03350 or PCS70012_RS03860) and (PCS70012_RS03850 or PCS70012_RS03340)) or PCS70012_RS04800.
- L-arginine [extracellular space] + ATP [cytosol] + H2O [cytosol] -> ADP [cytosol] + L-arginine [cytosol] + H+ [cytosol] + phosphate [cytosol]. L-arginine transport via ABC system (EC 3.6.3.21), encoded by 1159085.3.1032_30.peg or 1159085.3.1376_30.peg.
- L-arginine [extracellular space] + Ornithine [cytosol] <-> L-arginine [cytosol] + Ornithine [extracellular space]. Y+Lat2 Utilized Transport, encoded by 1159085.3.2108.peg.
- L-arginine [extracellular space] + H+ [extracellular space] -> L-arginine [cytosol] + H+ [cytosol]. L arginine transport in via proton symport, no gene assigned.
- L-asparagine [extracellular space] + H+ [extracellular space] <-> L-asparagine [cytosol] + H+ [cytosol]. L-asparagine reversible transport via proton symport, no gene assigned.
- L-aspartate [extracellular space] + H+ [extracellular space] <-> L-aspartate [cytosol] + H+ [cytosol]. L-aspartate reversible transport via proton symport, no gene assigned.
- ATP [cytosol] + Biotin [extracellular space] + H2O [cytosol] -> ADP [cytosol] + Biotin [cytosol] + H+ [cytosol] + phosphate [cytosol]. Biotin transport via ABC system, encoded by 1159085.3.1073_16.peg.
- calcium(2+) [extracellular space] + H+ [cytosol] -> calcium(2+) [cytosol] + H+ [extracellular space]. Calcium transport via proton antiport, irreversible, no gene assigned.
- ATP [cytosol] + Cadmium [cytosol] + H2O [cytosol] -> ADP [cytosol] + Cadmium [extracellular space] + H+ [cytosol] + phosphate [cytosol]. cadmium transport out via ABC system (EC 3.6.3.3, 3.6.3.46), encoded by PCS70012_RS08710 or PCS70012_RS15295.
- Cadmium [cytosol] + H+ [extracellular space] + potassium [extracellular space] <-> Cadmium [extracellular space] + H+ [cytosol] + potassium [cytosol]. cadmium transport out via antiport, reversible, encoded by PCS70012_RS03530.
- potassium [extracellular space] <-> potassium [cytosol]. potassium transport via uniport reversible (facilitated diffusion), no gene assigned.
- H+ [extracellular space] + potassium [cytosol] -> H+ [cytosol] + potassium [extracellular space]. potassium proton antiporter irreversible, encoded by (PCS70012_RS09795 or PCS70012_RS11605) or (PCS70012_RS09790 or PCS70012_RS11600).
- H+ [extracellular space] + potassium [extracellular space] + Zinc [cytosol] <-> H+ [cytosol] + potassium [cytosol] + Zinc [extracellular space]. Zinc transport out via antiport, encoded by PCS70012_RS03530.
- ATP [cytosol] + H2O [cytosol] + Zinc [extracellular space] -> ADP [cytosol] + H+ [cytosol] + phosphate [cytosol] + Zinc [cytosol]. zinc transport via ABC system (EC 3.6.3.5), encoded by PCS70012_RS13480 and unknown gene and PCS70012_RS13485.
- cellobiose [extracellular space] + Phosphoenolpyruvate [cytosol] -> 6-Phospho-beta-D-glucosyl-(1,4)-D-glucose [cytosol] + Pyruvate [cytosol]. cellobiose transport via PEPPyr PTS, encoded by ((PCS70012_RS09820 or PCS70012_RS10525 or PCS70012_RS10780 or PCS70012_RS12760 or PCS70012_RS03785 or PCS70012_RS03760) and (PCS70012_RS12770 or PCS70012_RS10535 or PCS70012_RS10790 or PCS70012_RS03780)) or (PCS70012_RS10785 or PCS70012_RS03775 or PCS70012_RS10545 or PCS70012_RS12765).
- ATP [cytosol] + L-cysteinylglycine [extracellular space] + H2O [cytosol] -> ADP [cytosol] + L-cysteinylglycine [cytosol] + H+ [cytosol] + phosphate [cytosol]. L-cysteinylglycine transport via ABC system, encoded by PCS70012_RS03385 or (PCS70012_RS05970 or PCS70012_RS03375) or (PCS70012_RS14505 or PCS70012_RS03380) or (PCS70012_RS14975 or PCS70012_RS05960 or PCS70012_RS10255 or PCS70012_RS03365 or PCS70012_RS08115 or PCS70012_RS05070).
- CO2 [extracellular space] <-> CO2 [cytosol]. CO2 Transporter via Diffusion, no gene assigned.
- Co2+ [cytosol] <-> Co2+ [extracellular space]. cobalt transport in/out via permease (no H+), encoded by PCS70012_RS11075 or PCS70012_RS03995.
- ATP [cytosol] + L-cysteine [extracellular space] + H2O [cytosol] -> ADP [cytosol] + L-cysteine [cytosol] + H+ [cytosol] + phosphate [cytosol]. L-cysteine transport via ABC system (EC 3.6.3.21), encoded by 1159085.3.1226_19.peg or 1159085.3.1653_19.peg or 1159085.3.435_20.peg.
- meso-2,6-Diaminoheptanedioate [extracellular space] + ATP [cytosol] + H2O [cytosol] -> meso-2,6-Diaminoheptanedioate [cytosol] + ADP [cytosol] + H+ [cytosol] + phosphate [cytosol]. M-diaminopimelic acid ABC transport, no gene assigned.
- ATP [cytosol] + Gemcitabine [extracellular space] + H2O [cytosol] -> ADP [cytosol] + Gemcitabine [cytosol] + H+ [cytosol] + phosphate [cytosol]. Gemcitabine (2,2-difluorodeoxycytidine) Purine nucleoside ABC transporter, encoded by 1159085.3.1008_25.peg or 1159085.3.1009_24.peg or 1159085.3.1010_23.peg or 1159085.3.1011_22.peg.
- 2,2-Difluorodeoxyuridine [cytosol] -> 2,2-Difluorodeoxyuridine [extracellular space]. 2,2-Difluorodeoxyuridine export, encoded by 1159085.3.1008_25.peg or 1159085.3.1009_24.peg or 1159085.3.1010_23.peg or 1159085.3.1011_22.peg.
- Ethanol [extracellular space] + H+ [extracellular space] <-> Ethanol [cytosol] + H+ [cytosol]. ethanol reversible transport via proton symport, no gene assigned.
- ATP [cytosol] + Fe2+ [extracellular space] + H2O [cytosol] -> ADP [cytosol] + Fe2+ [cytosol] + H+ [cytosol] + phosphate [cytosol]. iron (II) transport via ABC system, no gene assigned.
- ATP [cytosol] + Fe3+ [extracellular space] + H2O [cytosol] -> ADP [cytosol] + Fe3+ [cytosol] + H+ [cytosol] + phosphate [cytosol]. iron (III) transport via ABC system (EC 3.6.3.30), no gene assigned.
- ATP [cytosol] + Folate [extracellular space] + H2O [cytosol] -> ADP [cytosol] + Folate [cytosol] + H+ [cytosol] + phosphate [cytosol]. Folate transport via ECF transporter, no gene assigned.
- Formate [extracellular space] <-> Formate [cytosol]. formate transport via diffusion, no gene assigned.
- D-Fructose [extracellular space] + Phosphoenolpyruvate [cytosol] -> D-Fructose 1-phosphate [cytosol] + Pyruvate [cytosol]. D-fructose transport via PEP:Pyr PTS, encoded by (PCS70012_RS08010 or PCS70012_RS04625) and PCS70012_RS06595 and unknown gene and (PCS70012_RS04625 or PCS70012_RS08010) and (PCS70012_RS04625 or PCS70012_RS08010).
- D-Fructose [extracellular space] <-> D-Fructose [cytosol]. Transport of D-Fructose via Uniport, no gene assigned.
- galactitol [extracellular space] + Phosphoenolpyruvate [cytosol] -> Galactitol 1-phosphate [cytosol] + Pyruvate [cytosol]. Galactitol transport via PEP:Pyr PTS, encoded by PCS70012_RS06595 and unknown genes.
- ATP [cytosol] + D-Galactose [extracellular space] + H2O [cytosol] -> ADP [cytosol] + D-Galactose [cytosol] + H+ [cytosol] + phosphate [cytosol]. D-galactose transport via ABC system (EC 3.6.3.17), no gene assigned.
- D-Glucosamine [extracellular space] + Phosphoenolpyruvate [cytosol] -> D-Glucosamine 6-phosphate [cytosol] + Pyruvate [cytosol]. D-glucosamine transport via PEP:Pyr PTS, encoded by PCS70012_RS06595 and unknown gene.
- glycolaldehyde [extracellular space] <-> glycolaldehyde [cytosol]. Glycoaldehydye reversible transport, no gene assigned.
- D-glucuronate [extracellular space] + H+ [extracellular space] <-> D-glucuronate [cytosol] + H+ [cytosol]. glucuronate transport in via proton symport, no gene assigned.
- ATP [cytosol] + D-glucose [extracellular space] + H2O [cytosol] -> ADP [cytosol] + D-glucose [cytosol] + H+ [cytosol] + phosphate [cytosol]. D-glucose transport via ABC system (EC 3.6.3.17), encoded by ((PCS70012_RS03855 or PCS70012_RS11545 or PCS70012_RS03345) and (PCS70012_RS03860 or PCS70012_RS03350) and (PCS70012_RS03340 or PCS70012_RS03850)) or PCS70012_RS04800.
- D-glucose [extracellular space] + Phosphoenolpyruvate [cytosol] -> D-Glucose 6-phosphate [cytosol] + Pyruvate [cytosol]. D-glucose transport via PEP:Pyr PTS, encoded by unknown genes and PCS70012_RS06595 and unknown gene) or (PCS70012_RS08585 and PCS70012_RS08585).
- L-glutamate [extracellular space] + H+ [extracellular space] <-> L-glutamate [cytosol] + H+ [cytosol]. L-glutamate transport via proton symport, reversible, no gene assigned.
- ATP [cytosol] + Glycyl-L-asparagine [extracellular space] + H2O [cytosol] -> ADP [cytosol] + Glycyl-L-asparagine [cytosol] + H+ [cytosol] + phosphate [cytosol]. Glycyl-L-asparagine transport via ABC system, encoded by PCS70012_RS03385 or (PCS70012_RS03375 or PCS70012_RS05970) or (PCS70012_RS03380 or PCS70012_RS14505) or (PCS70012_RS14975 or PCS70012_RS05070 or PCS70012_RS08115 or PCS70012_RS03365 or PCS70012_RS10255 or PCS70012_RS05960).
- ATP [cytosol] + Glycyl-L-aspartate [extracellular space] + H2O [cytosol] -> ADP [cytosol] + Glycyl-L-aspartate [cytosol] + H+ [cytosol] + phosphate [cytosol]. Glycyl-L-aspartate transport via ABC system, encoded by PCS70012_RS03385 or (PCS70012_RS03375 or PCS70012_RS05970) or (PCS70012_RS14505 or PCS70012_RS03380) or (PCS70012_RS14975 or PCS70012_RS05070 or PCS70012_RS08115 or PCS70012_RS03365 or PCS70012_RS10255 or PCS70012_RS05960).
- ATP [cytosol] + glycine betaine [extracellular space] + H2O [cytosol] -> ADP [cytosol] + glycine betaine [cytosol] + H+ [cytosol] + phosphate [cytosol]. Glycine betaine transport via ABC system, encoded by PCS70012_RS03510 or PCS70012_RS03515.
- ATP [cytosol] + Gly-Cys [extracellular space] + H2O [cytosol] -> ADP [cytosol] + Gly-Cys [cytosol] + H+ [cytosol] + phosphate [cytosol]. Gly-Cys ABC transporter, encoded by PCS70012_RS03385 or (PCS70012_RS03375 or PCS70012_RS05970) or (PCS70012_RS03380 or PCS70012_RS14505) or (PCS70012_RS08115 or PCS70012_RS03365 or PCS70012_RS05070 or PCS70012_RS05960 or PCS70012_RS10255 or PCS70012_RS14975).
- Glycerol [cytosol] <-> Glycerol [extracellular space]. Glycerol Transport via Channel, encoded by PCS70012_RS13425.
- ATP [cytosol] + Glycyl-L-glutamine [extracellular space] + H2O [cytosol] -> ADP [cytosol] + Glycyl-L-glutamine [cytosol] + H+ [cytosol] + phosphate [cytosol]. Glycyl-L-glutamine transport via ABC system, encoded by PCS70012_RS03385 or (PCS70012_RS03375 or PCS70012_RS05970) or (PCS70012_RS03380 or PCS70012_RS14505) or (PCS70012_RS03365 or PCS70012_RS08115 or PCS70012_RS05070 or PCS70012_RS05960 or PCS70012_RS10255 or PCS70012_RS14975).
- ATP [cytosol] + Glycyl-L-glutamate [extracellular space] + H2O [cytosol] -> ADP [cytosol] + Glycyl-L-glutamate [cytosol] + H+ [cytosol] + phosphate [cytosol]. Glycyl-L-glutamate transport via ABC system, encoded by PCS70012_RS03385 or (PCS70012_RS05970 or PCS70012_RS03375) or (PCS70012_RS03380 or PCS70012_RS14505) or (PCS70012_RS14975 or PCS70012_RS05960 or PCS70012_RS10255 or PCS70012_RS08115 or PCS70012_RS03365 or PCS70012_RS05070).
- Glycylleucine [extracellular space] + H+ [extracellular space] -> Glycylleucine [cytosol] + H+ [cytosol]. Transport of Glycylleucine by the Apical Pept1 Amino Acid Transporters, encoded by PCS70012_RS03385 or (PCS70012_RS05970 or PCS70012_RS03375) or (PCS70012_RS14505 or PCS70012_RS03380) or (PCS70012_RS14975 or PCS70012_RS05070 or PCS70012_RS08115 or PCS70012_RS03365 or PCS70012_RS10255 or PCS70012_RS05960).
- ATP [cytosol] + Glycyl-L-methionine [extracellular space] + H2O [cytosol] -> ADP [cytosol] + Glycyl-L-methionine [cytosol] + H+ [cytosol] + phosphate [cytosol]. Glycyl-L-methionine transport via ABC system, encoded by PCS70012_RS03385 or (PCS70012_RS03375 or PCS70012_RS05970) or (PCS70012_RS03380 or PCS70012_RS14505) or (PCS70012_RS10255 or PCS70012_RS05960 or PCS70012_RS05070 or PCS70012_RS08115 or PCS70012_RS03365 or PCS70012_RS14975).
- ATP [cytosol] + Glycylphenylalanine [extracellular space] + H2O [cytosol] -> ADP [cytosol] + Glycylphenylalanine [cytosol] + H+ [cytosol] + phosphate [cytosol]. Glycyl-L-phenylalanine transport via ABC system, encoded by PCS70012_RS03385 or (PCS70012_RS05970 or PCS70012_RS03375) or (PCS70012_RS03380 or PCS70012_RS14505) or (PCS70012_RS05960 or PCS70012_RS10255 or PCS70012_RS08115 or PCS70012_RS03365 or PCS70012_RS05070 or PCS70012_RS14975).
- ATP [cytosol] + Glycylproline [extracellular space] + H2O [cytosol] -> ADP [cytosol] + Glycylproline [cytosol] + H+ [cytosol] + phosphate [cytosol]. Glycyl-L-proline transport via ABC system, encoded by PCS70012_RS03385 or (PCS70012_RS03375 or PCS70012_RS05970) or (PCS70012_RS14505 or PCS70012_RS03380) or (PCS70012_RS14975 or PCS70012_RS10255 or PCS70012_RS05960 or PCS70012_RS05070 or PCS70012_RS03365 or PCS70012_RS08115).
- ATP [cytosol] + Glycyl-L-tyrosine [extracellular space] + H2O [cytosol] -> ADP [cytosol] + Glycyl-L-tyrosine [cytosol] + H+ [cytosol] + phosphate [cytosol]. Glycyl-L-tyrosine transport via ABC system, encoded by PCS70012_RS03385 or (PCS70012_RS05970 or PCS70012_RS03375) or (PCS70012_RS03380 or PCS70012_RS14505) or (PCS70012_RS14975 or PCS70012_RS10255 or PCS70012_RS05960 or PCS70012_RS05070 or PCS70012_RS08115 or PCS70012_RS03365).
- H2O [extracellular space] <-> H2O [cytosol]. H2O Transport via Diffusion, no gene assigned.
- Hydrogen sulfide [extracellular space] <-> Hydrogen sulfide [cytosol]. h2s transport (diffusion), no gene assigned.
- ATP [cytosol] + H2O [cytosol] + Protoheme [extracellular space] -> ADP [cytosol] + H+ [cytosol] + Protoheme [cytosol] + phosphate [cytosol]. Heme transport via ABC system (EC 3.6.3.41), no gene assigned.
- ATP [cytosol] + H2O [cytosol] + Hg2+ [cytosol] -> ADP [cytosol] + H+ [cytosol] + Hg2+ [extracellular space] + phosphate [cytosol]. Mercury (Hg+2) ABC transporter, encoded by PCS70012_RS15295 or PCS70012_RS08710.
- H+ [extracellular space] + L-histidine [extracellular space] <-> H+ [cytosol] + L-histidine [cytosol]. L-histidine reversible transport via proton symport, no gene assigned.
- 4-Amino-5-hydroxymethyl-2-methylpyrimidine [extracellular space] + ATP [cytosol] + H2O [cytosol] -> 4-Amino-5-hydroxymethyl-2-methylpyrimidine [cytosol] + ADP [cytosol] + H+ [cytosol] + phosphate [cytosol]. Hydroxymethylpyrimidine transport via ABC, encoded by 1159085.3.1131_28.peg or 1159085.3.1132_29.peg or 1159085.3.1133_26.peg.
- ATP [cytosol] + H2O [cytosol] + L-isoleucine [extracellular space] -> ADP [cytosol] + H+ [cytosol] + L-isoleucine [cytosol] + phosphate [cytosol]. L-isoleucine transport via ABC system, encoded by 1159085.3.1101_24.peg or 1159085.3.1102_25.peg or 1159085.3.1103_26.peg or 1159085.3.1104_23.peg or 1159085.3.1106_22.peg.
- H+ [extracellular space] + L-isoleucine [extracellular space] <-> H+ [cytosol] + L-isoleucine [cytosol]. L-isoleucine reversible transport via proton symport, encoded by PCS70012_RS09160.
- L-isoleucine [extracellular space] + Sodium [extracellular space] -> L-isoleucine [cytosol] + Sodium [cytosol]. Transport of L-Isoleucine  via Sodium Symport, encoded by 1159085.3.1219_27.peg.
- ATP [cytosol] + H2O [cytosol] + Chicory inulin [extracellular space] -> ADP [cytosol] + H+ [cytosol] + Chicory inulin [cytosol] + phosphate [cytosol]. Inulin import through ABC transport system, no gene assigned.
- Lactose [extracellular space] + Phosphoenolpyruvate [cytosol] -> Lactose 6-phosphate [cytosol] + Pyruvate [cytosol]. Lactose transport via PEP:Pyr PTS (EC 2.8.3.1), encoded by (PCS70012_RS09800 or PCS70012_RS06560) or (PCS70012_RS06555 or PCS70012_RS09810) or (PCS70012_RS06560 or PCS70012_RS09800).
- ATP [cytosol] + H2O [cytosol] + L-leucine [extracellular space] -> ADP [cytosol] + H+ [cytosol] + L-leucine [cytosol] + phosphate [cytosol]. L-leucine transport via ABC system, encoded by 1159085.3.1101_24.peg or 1159085.3.1102_25.peg or 1159085.3.1103_26.peg or 1159085.3.1104_23.peg or 1159085.3.1106_22.peg.
- H+ [extracellular space] + L-leucine [extracellular space] <-> H+ [cytosol] + L-leucine [cytosol]. L-leucine reversible transport via proton symport, encoded by PCS70012_RS09160.
- L-leucine [extracellular space] + Sodium [extracellular space] -> L-leucine [cytosol] + Sodium [cytosol]. Transport of L-Leucine via Sodium Symport, encoded by 1159085.3.1219_27.peg.
- H+ [extracellular space] + L-lysine [extracellular space] <-> H+ [cytosol] + L-lysine [cytosol]. L-lysine reversible transport via proton symport, encoded by 1159085.3.1377_23.peg.
- H+ [extracellular space] + L-lactate [extracellular space] <-> H+ [cytosol] + L-lactate [cytosol]. L-Lactate Reversible Transport via Proton Symport, no gene assigned.
- ATP [cytosol] + H2O [cytosol] + Maltohexaose [extracellular space] -> ADP [cytosol] + H+ [cytosol] + Maltohexaose [cytosol] + phosphate [cytosol]. maltohexaose transport via ABC system, encoded by PCS70012_RS13760 or PCS70012_RS13755 or PCS70012_RS13765.
- ATP [cytosol] + H2O [cytosol] + maltotriose [extracellular space] -> ADP [cytosol] + H+ [cytosol] + maltotriose [cytosol] + phosphate [cytosol]. Maltotriose transport via ABC system (EC 3.6.3), encoded by PCS70012_RS13755 and PCS70012_RS13765 and PCS70012_RS13760 and unknown gene.
- ATP [cytosol] + H2O [cytosol] + Maltose [extracellular space] -> ADP [cytosol] + H+ [cytosol] + Maltose [cytosol] + phosphate [cytosol]. maltose transport via ABC system (EC 3.6.3.19), encoded by ((PCS70012_RS03340 or PCS70012_RS03850) and (PCS70012_RS03345 or PCS70012_RS11545 or PCS70012_RS03855) and (PCS70012_RS03860 or PCS70012_RS03350)) or PCS70012_RS04800 or (PCS70012_RS13755 and PCS70012_RS13760 and PCS70012_RS13765).
- Maltose [extracellular space] + Phosphoenolpyruvate [cytosol] -> Maltose 6-phosphate [cytosol] + Pyruvate [cytosol]. maltose transport via PEP:Pyr PTS, encoded by PCS70012_RS08585 and unknown gene and PCS70012_RS08585 and PCS70012_RS06595.
- ATP [cytosol] + H2O [cytosol] + mannotriose (beta-1,4) [extracellular space] -> ADP [cytosol] + H+ [cytosol] + mannotriose (beta-1,4) [cytosol] + phosphate [cytosol]. mannotriose transport via ABC transporter, no gene assigned.
- D-Mannose [extracellular space] + Phosphoenolpyruvate [cytosol] -> D-Mannose 6-phosphate [cytosol] + Pyruvate [cytosol]. D-mannose transport via PEP:Pyr PTS, encoded by (PCS70012_RS10635 or PCS70012_RS13530) or ((PCS70012_RS10630 or PCS70012_RS13525) and PCS70012_RS10625 and PCS70012_RS10625 and unknown gene and PCS70012_RS06595).
- ATP [cytosol] + H2O [cytosol] + L-methionyl-L-alanine [extracellular space] -> ADP [cytosol] + H+ [cytosol] + L-methionyl-L-alanine [cytosol] + phosphate [cytosol]. L-methionyl-L-alanine transport via ABC system, encoded by PCS70012_RS03385 or (PCS70012_RS03375 or PCS70012_RS05970) or (PCS70012_RS14505 or PCS70012_RS03380) or (PCS70012_RS05070 or PCS70012_RS08115 or PCS70012_RS03365 or PCS70012_RS10255 or PCS70012_RS05960 or PCS70012_RS14975).
- ATP [cytosol] + H2O [cytosol] + D-Methionine [extracellular space] -> ADP [cytosol] + H+ [cytosol] + D-Methionine [cytosol] + phosphate [cytosol]. D-methionine transport via ABC system, encoded by unknown gene and PCS70012_RS11175 and PCS70012_RS11190.
- ATP [cytosol] + H2O [cytosol] + L-Methionine Sulfoxide [extracellular space] -> ADP [cytosol] + H+ [cytosol] + L-Methionine Sulfoxide [cytosol] + phosphate [cytosol]. L-methionine S-oxide transport via ABC system, encoded by PCS70012_RS11190 and unknown gene and PCS70012_RS11175.
- ATP [cytosol] + H2O [cytosol] + L-methionine-R-sulfoxide [extracellular space] -> ADP [cytosol] + H+ [cytosol] + L-methionine-R-sulfoxide [cytosol] + phosphate [cytosol]. L-methionine R-oxide transport via ABC system, encoded by PCS70012_RS11175 and unknown gene and PCS70012_RS11190.
- ATP [cytosol] + H2O [cytosol] + L-methionine [extracellular space] -> ADP [cytosol] + H+ [cytosol] + L-methionine [cytosol] + phosphate [cytosol]. L-methionine transport via ABC system, encoded by 1159085.3.1349_28.peg or 1159085.3.1350_27.peg or 1159085.3.1352_26.peg or 1159085.3.1649_24.peg or 1159085.3.1893_23.peg or 1159085.3.21_23.peg.
- Menaquinone 7 [extracellular space] -> Menaquinone 7 [cytosol]. Menaquinone secretion (menaquinone 7), no gene assigned.
- D-Mannitol [extracellular space] + Phosphoenolpyruvate [cytosol] -> D-Mannitol 1-phosphate [cytosol] + Pyruvate [cytosol]. mannitol transport via PEP:Pyr PTS, encoded by unknown genes and PCS70012_RS06595 and unknown gene.
- ATP [cytosol] + H2O [cytosol] + Mn2+ [extracellular space] -> ADP [cytosol] + H+ [cytosol] + Mn2+ [cytosol] + phosphate [cytosol]. manganese transport via ABC system (EC 3.6.3.35), encoded by PCS70012_RS04485 and PCS70012_RS04480 and PCS70012_RS04490 and unknown gene.
- ATP [cytosol] + H2O [cytosol] + Nicotinate [extracellular space] -> ADP [cytosol] + H+ [cytosol] + Nicotinate [cytosol] + phosphate [cytosol]. Nicotinic acid transport in via ABC transporter, encoded by 1159085.3.639.peg.
- H+ [extracellular space] + Sodium [cytosol] <-> H+ [cytosol] + Sodium [extracellular space]. Sodium Proton Antiporter (H:Na Is 1:1), encoded by PCS70012_RS09020 or (unknown gene and PCS70012_RS09020).
- H+ [cytosol] + Nicotinamide [cytosol] <-> H+ [extracellular space] + Nicotinamide [extracellular space]. Nicotinamide transport by proton symport reversible, no gene assigned.
- Ammonium [extracellular space] <-> Ammonium [cytosol]. Transport of Ammonium ion (EC 3.2.1.18), no gene assigned.
- NMN [extracellular space] -> NMN [cytosol]. NMN permease, encoded by 1159085.3.48_8.peg.
- O2 [extracellular space] -> O2 [cytosol]. O2 transport in via diffusion, no gene assigned.
- ATP [cytosol] + H2O [cytosol] + Lead [cytosol] -> ADP [cytosol] + H+ [cytosol] + Lead [extracellular space] + phosphate [cytosol]. Lead (Pb+2) ABC transporter, encoded by PCS70012_RS15295 or PCS70012_RS08710.
- ATP [cytosol] + H2O [cytosol] + phosphate [extracellular space] -> ADP [cytosol] + H+ [cytosol] + 2 phosphate [cytosol]. phosphate transport via ABC system (EC 3.6.3.27), encoded by (PCS70012_RS13885 or PCS70012_RS05665) and (PCS70012_RS05680 or PCS70012_RS05675 or PCS70012_RS13875) and (PCS70012_RS13880 or PCS70012_RS05670) and (PCS70012_RS05660 or PCS70012_RS13890).
- 3 Sodium [extracellular space] + phosphate [extracellular space] -> 3 Sodium [cytosol] + phosphate [cytosol]. PIt7ir, encoded by PCS70012_RS09725.
- ATP [cytosol] + H2O [cytosol] + (R)-Pantothenate [extracellular space] -> ADP [cytosol] + H+ [cytosol] + phosphate [cytosol] + (R)-Pantothenate [cytosol]. Pantothenate transport via ECF transporter, encoded by 1159085.3.640.peg.
- H+ [extracellular space] + (R)-Pantothenate [extracellular space] <-> H+ [cytosol] + (R)-Pantothenate [cytosol]. Pantothenate reversible transport via proton symport, no gene assigned.
- ATP [cytosol] + H2O [cytosol] + L-proline [extracellular space] -> ADP [cytosol] + H+ [cytosol] + phosphate [cytosol] + L-proline [cytosol]. L-proline transport via ABC system, encoded by PCS70012_RS03510 or PCS70012_RS03515.
- ATP [cytosol] + H2O [cytosol] + Putrescine [extracellular space] -> ADP [cytosol] + H+ [cytosol] + phosphate [cytosol] + Putrescine [cytosol]. Putrescine-ABC transport (EC 3.6.3.31), encoded by PCS70012_RS05730 and unknown gene and PCS70012_RS05720 and PCS70012_RS05715 and unknown genes and PCS70012_RS05725.
- ATP [cytosol] + H2O [cytosol] + Pyridoxine [extracellular space] -> ADP [cytosol] + H+ [cytosol] + phosphate [cytosol] + Pyridoxine [cytosol]. Pyridoxine transport via ECF transporter, encoded by 1159085.3.303_18.peg.
- ATP [cytosol] + H2O [cytosol] + Ubiquinone-8 [extracellular space] -> ADP [cytosol] + H+ [cytosol] + phosphate [cytosol] + Ubiquinone-8 [cytosol]. Ubiquinone-8 uptake via ABC transporter, no gene assigned.
- ATP [cytosol] + H2O [cytosol] + Raffinose [extracellular space] -> ADP [cytosol] + H+ [cytosol] + phosphate [cytosol] + Raffinose [cytosol]. raffinose transport via ABC system (import), no gene assigned.
- H+ [extracellular space] + Riboflavin [extracellular space] <-> H+ [cytosol] + Riboflavin [cytosol]. riboflavin transport in via proton symport reversible, encoded by PCS70012_RS09755.
- Phosphoenolpyruvate [cytosol] + Salicin [extracellular space] -> Pyruvate [cytosol] + Salicin 6-phosphate [cytosol]. salicin transport via PEP:Pyr PTS, encoded by PCS70012_RS09380 and PCS70012_RS06595 and unknown gene and PCS70012_RS09380 and PCS70012_RS09380.
- Phosphoenolpyruvate [cytosol] + D-glucitol [extracellular space] -> Pyruvate [cytosol] + D-Sorbitol 6-phosphate [cytosol]. D sorbitol transport via PEPPyr PTS, encoded by unknown genes and PCS70012_RS06595 and unknown gene.
- H+ [extracellular space] + sulfate [extracellular space] <-> H+ [cytosol] + sulfate [cytosol]. sulfate transport in via proton symport, no gene assigned.
- ATP [cytosol] + H2O [cytosol] + Spermidine [extracellular space] -> ADP [cytosol] + H+ [cytosol] + phosphate [cytosol] + Spermidine [cytosol]. spermidine transport via ABC system (EC 3.6.3.31), encoded by PCS70012_RS05725 and unknown genes and PCS70012_RS05720 and PCS70012_RS05730 and PCS70012_RS05715.
- ATP [cytosol] + H2O [cytosol] + Stachyose [extracellular space] -> ADP [cytosol] + H+ [cytosol] + phosphate [cytosol] + Stachyose [cytosol]. stachyose transport via ABC system (import), no gene assigned.
- Succinate [cytosol] <-> Succinate [extracellular space]. Succinate transport via diffusion, no gene assigned.
- Phosphoenolpyruvate [cytosol] + Sucrose [extracellular space] -> Pyruvate [cytosol] + Sucrose 6-phosphate [cytosol]. sucrose transport via PEP:Pyr PTS (EC 2.7.1.69), encoded by PCS70012_RS04135 and PCS70012_RS06595 and unknown gene and PCS70012_RS04135.
- ATP [cytosol] + H2O [cytosol] + Thiamin [extracellular space] -> ADP [cytosol] + H+ [cytosol] + phosphate [cytosol] + Thiamin [cytosol]. thiamine transport via ABC system, encoded by 1159085.3.2061_44.peg or 1159085.3.2062_43.peg or 1159085.3.2063_25.peg.
- H+ [extracellular space] + L-threonine [extracellular space] <-> H+ [cytosol] + L-threonine [cytosol]. L-threonine reversible transport via proton symport, no gene assigned.
- H+ [extracellular space] + Trimethylamine N-oxide [extracellular space] <-> H+ [cytosol] + Trimethylamine N-oxide [cytosol]. Trimethylamine N-oxide transport via proton symport, reversible, no gene assigned.
- H+ [extracellular space] + trimethylamine [extracellular space] <-> H+ [cytosol] + trimethylamine [cytosol]. Trimethylamine transport via proton symport, reversible, no gene assigned.
- Phosphoenolpyruvate [cytosol] + Trehalose [extracellular space] -> Pyruvate [cytosol] + alpha,alpha-Trehalose 6-phosphate [cytosol]. trehalose transport via PEP:Pyr PTS (EC 2.7.1.69), encoded by PCS70012_RS03410 and PCS70012_RS03410 and unknown gene and PCS70012_RS06595.
- H+ [extracellular space] + uracil [extracellular space] -> H+ [cytosol] + uracil [cytosol]. uracil transport in via proton symport, encoded by PCS70012_RS06115.
- ATP [cytosol] + H2O [cytosol] + L-valine [extracellular space] -> ADP [cytosol] + H+ [cytosol] + phosphate [cytosol] + L-valine [cytosol]. L-valine transport via ABC system, encoded by 1159085.3.1101_24.peg or 1159085.3.1102_25.peg or 1159085.3.1103_26.peg or 1159085.3.1104_23.peg or 1159085.3.1106_22.peg.
- H+ [extracellular space] + L-valine [extracellular space] <-> H+ [cytosol] + L-valine [cytosol]. L-valine reversible transport via proton symport, encoded by PCS70012_RS09160.
- Sodium [extracellular space] + L-valine [extracellular space] -> Sodium [cytosol] + L-valine [cytosol]. L-Valine Transport in via Sodium Symport, encoded by 1159085.3.1219_27.peg.
- H+ [extracellular space] + Xanthine [extracellular space] -> H+ [cytosol] + Xanthine [cytosol]. xanthine transport in via proton symport, encoded by 1159085.3.60.peg.
- ATP [cytosol] + H2O [cytosol] + aldehydo-D-xylose [extracellular space] -> ADP [cytosol] + H+ [cytosol] + phosphate [cytosol] + aldehydo-D-xylose [cytosol]. D-xylose transport via ABC system, no gene assigned.
- formaldehyde [extracellular space] <-> formaldehyde [cytosol]. Free Diffusion, no gene assigned.
- Chloride [extracellular space] <-> Chloride [cytosol]. Major Facilitator(MFS) TCDB:2.A.1.14.6, no gene assigned.
- 7-Aminoclonazepam [extracellular space] <-> 7-Aminoclonazepam [cytosol]. 7-Aminoclonazepam transport, reversible, hypothetical reaction, no gene assigned.
- 7-Amino Nitrozepam [extracellular space] <-> 7-Amino Nitrozepam [cytosol]. 7-Amino Nitrozepam transport, reversible, hypothetical reaction, no gene assigned.
- Chloramphenicol [extracellular space] <-> Chloramphenicol [cytosol]. Chloramphenicol transport, reversible, hypothetical reaction, no gene assigned.
- Clonazepam [extracellular space] <-> Clonazepam [cytosol]. Clonazepam transport, reversible, hypothetical reaction, no gene assigned.
- Nitrosochloramphenicol [extracellular space] <-> Nitrosochloramphenicol [cytosol]. Nitrosochloramphenicol transport, reversible, hypothetical reaction, no gene assigned.
- Nitrazepam, Benzalin, Neozepam [extracellular space] <-> Nitrazepam, Benzalin, Neozepam [cytosol]. Nitrazepam transport, reversible, hypothetical reaction, no gene assigned.
- ATP [cytosol] + Cu2+ [extracellular space] + H2O [cytosol] -> ADP [cytosol] + Cu2+ [cytosol] + H+ [cytosol] + phosphate [cytosol]. Copper transport via ABC system (EC 3.6.3.4), encoded by PCS70012_RS15295 or PCS70012_RS08710.
- ATP [cytosol] + Cu2+ [cytosol] + H2O [cytosol] -> ADP [cytosol] + Cu2+ [extracellular space] + H+ [cytosol] + phosphate [cytosol]. Copper export via ATPase (EC 3.6.3, 3.6.3.4), encoded by PCS70012_RS15295 or PCS70012_RS08710.
- ATP [cytosol] + H2O [cytosol] + magnesium [extracellular space] -> ADP [cytosol] + H+ [cytosol] + magnesium [cytosol] + phosphate [cytosol]. magnesium transport via ABC system (EC 3.6.3.2), no gene assigned.
- magnesium [cytosol] <-> magnesium [extracellular space]. magnesium transport in/out via permease (no H+), encoded by PCS70012_RS11075 or PCS70012_RS03995.

Subsystem: Transport, extracellular